747.973 (emmamglass/PATHGENN): genome-scale metabolic model of Pasteurella multocida
File 747.973.sbml in the GitHub repository emmamglass/PATHGENN.

The model has 1076 reactions, 1105 metabolites and 770 genes. Metabolites by compartment: cytosol 1057, extracellular 48.
The model file names no subsystems; reactions are grouped by the subsystem or pathway that their identifiers have in BiGG, VMH, KEGG or MetaCyc, so a group may be only a fragment of its pathway.

Subsystems (reactions, genes):
- Reactions with no subsystem: 86, 77
- Purine metabolism: 83, 77
- Pyrimidine metabolism: 71, 51
- Exchange and demand reactions: 49, 0
- Transport: 42, 0
- Fatty acid biosynthesis: 40, 22
- Ubiquinone and other terpenoid-quinone biosynthesis: 30, 33
- Arginine and proline metabolism: 28, 24
- Cysteine and methionine metabolism: 27, 22
- Glycolysis / Gluconeogenesis: 25, 35
- Amino sugar and nucleotide sugar metabolism: 22, 21
- Lipopolysaccharide biosynthesis: 21, 26
- Glycine, serine and threonine metabolism: 20, 23
- Phenylalanine, tyrosine and tryptophan biosynthesis: 19, 23
- Metabolism of xenobiotics by cytochrome P450: 19, 3
- Nicotinate and nicotinamide metabolism: 18, 21
- Glycerophospholipid metabolism: 18, 18
- Valine, leucine and isoleucine biosynthesis: 17, 12
- Pentose phosphate pathway: 17, 28
- Folate biosynthesis: 17, 16
- Alanine, aspartate and glutamate metabolism: 16, 17
- Porphyrin and chlorophyll metabolism: 15, 20
- One carbon pool by folate: 15, 12
- Starch and sucrose metabolism: 14, 19
- Fructose and mannose metabolism: 13, 23
- Citrate cycle (TCA cycle): 12, 17
- Pantothenate and CoA biosynthesis: 12, 13
- Vitamin B6 metabolism: 12, 6
- Pyruvate metabolism: 11, 17
- Histidine metabolism: 11, 12
- Terpenoid backbone biosynthesis: 10, 9
- Galactose metabolism: 10, 8
- Glyoxylate and dicarboxylate metabolism: 10, 16
- Lysine biosynthesis: 10, 13
- Valine, leucine and isoleucine degradation: 10, 3
- Pentose and glucuronate interconversions: 10, 9
- Riboflavin metabolism: 10, 13
- Selenocompound metabolism: 9, 18
- Drug metabolism - other enzymes: 9, 9
- Methane metabolism: 9, 15
- Thiamine metabolism: 9, 10
- Propanoate metabolism: 8, 10
- Tryptophan metabolism: 8, 8
- Phenylalanine metabolism: 8, 12
- Fatty acid elongation: 8, 2
- Biotin metabolism: 7, 10
- Sulfur metabolism: 7, 12
- Glutathione metabolism: 6, 10
- Glucosinolate biosynthesis: 6, 1
- Peptidoglycan biosynthesis: 5, 8
- Aminobenzoate degradation: 5, 7
- Chlorocyclohexane and chlorobenzene degradation: 4, 1
- Chloroalkane and chloroalkene degradation: 4, 2
- Glycerolipid metabolism: 4, 4
- Benzoate degradation: 3, 2
- Nitrotoluene degradation: 3, 3
- Phenylpropanoid biosynthesis: 3, 3
- D-Glutamine and D-glutamate metabolism: 3, 4
- Streptomycin biosynthesis: 3, 6
- Fatty Acid Degradation: 3, 3
- Ascorbate and aldarate metabolism: 3, 4
- Tyrosine metabolism: 3, 2
- Inositol phosphate metabolism: 3, 2
- Lipoic acid metabolism: 3, 2
- Cyanoamino acid metabolism: 2, 2
- Nitrogen metabolism: 2, 12
- beta-Alanine metabolism: 2, 2
- molybdenum cofactor biosynthesis: 2, 7
- D-Alanine metabolism: 2, 3
- Toluene degradation: 2, 2
- Carbon fixation in photosynthetic organisms: 2, 3
- Biosynthesis of ansamycins: 2, 2
- Synthesis and degradation of ketone bodies: 2, 2
- Ether lipid metabolism: 2, 1
- Butanoate metabolism: 2, 3
- Lysine degradation: 2, 3
- Taurine and hypotaurine metabolism: 2, 2
- Naphthalene degradation: 2, 1
- pyoverdine I biosynthesis: 2, 0
- ribose phosphorylation: 1, 1
- Kdo transfer to lipid IVA III (Chlamydia): 1, 3
- enterobacterial common antigen biosynthesis: 1, 3
- base-degraded thiamine salvage: 1, 1
- superpathway of cytosolic glycolysis (plants), pyruvate dehydrogenase and TCA cycle: 1, 3
- pyruvate fermentation to acetate and lactate I: 1, 4
- unsaturated, even numbered fatty acid beta-oxidation: 1, 1
- Sphingolipid metabolism: 1, 3
- Steroid hormone biosynthesis: 1, 3
- Butirosin and neomycin biosynthesis: 1, 2
- superpathway of (Kdo)2-lipid A biosynthesis: 1, 1
- cyanate degradation: 1, 3
- N-Glycan biosynthesis: 1, 3
- Styrene degradation: 1, 1
- Drug metabolism - cytochrome P450: 1, 3
- superpathway of seleno-compound metabolism: 1, 2
- glycerol degradation V: 1, 2
- Limonene and pinene degradation: 1, 2
- Caprolactam degradation: 1, 3
- Biosynthesis of type II polyketide backbone: 1, 1
- C5-Branched dibasic acid metabolism: 1, 2
- trehalose degradation I (low osmolarity): 1, 1
- Biosynthesis of unsaturated fatty acids: 1, 2
- assimilatory sulfate reduction II: 1, 0
- L-lysine biosynthesis I: 1, 0
- glycolate degradation II: 1, 0
- L-methionine biosynthesis IV (archaea): 1, 0
- iron reduction and absorption: 1, 0
- nitrite-dependent anaerobic methane oxidation: 1, 0
- nitrogen fixation II (flavodoxin): 1, 0

Biomass reaction Biomass Reaction: 0.4 Protein biosynthesis + 0.15 RNA transcription + 0.05 DNA replication + 0.05 Lipid + 0.2 Cofactor Pool + 20 H2O + 20 ATP => Biomass + 20 ADP + 20 Phosphate